Beta oxidation of even-chain fatty acids (peroxisomal) in Homo sapiens
Subsystem of HMR2 (ImNotaGit/MTA), a genome-scale metabolic model of Homo sapiens. It holds 50 reactions and 6 genes.

- 12,15,18,21-tetracosatetraenoyl-CoA + 11 CoA + 11 H2O + 11 NAD+ + 7 O2 => 12 acetyl-CoA + 11 H+ + 7 H2O2 + 11 NADH in the peroxisome. HMR 3053, no gene assigned.
- (9Z,12Z,15Z,18Z,21Z)-tetracosapentaenoyl-CoA + 11 CoA + 11 H2O + 11 NAD+ + 6 O2 => 12 acetyl-CoA + 11 H+ + 6 H2O2 + 11 NADH in the peroxisome. HMR 3054, no gene assigned.
- (9Z,12Z,15Z,18Z)-tetracosatetraenoyl-CoA + 11 CoA + 11 H2O + 11 NAD+ + 11 O2 => 12 acetyl-CoA + 3 H+ + 11 H2O2 + 11 NADH in the peroxisome. HMR 3055, no gene assigned.
- hexacosanoyl-CoA + O2 => (2E)-hexacosenoyl-CoA + H2O2 in the peroxisome. Acyl Coenzyme A Oxidase (EC 1.3.3.6), encoded by ACOX3 or ACOX1.
- (2E)-hexacosenoyl-CoA + H2O => 3-hydroxyhexacosanoyl-CoA in the peroxisome. Enoyl Coenzyme A Hydratase (EC 4.2.1.17), encoded by EHHADH.
- 3-hydroxyhexacosanoyl-CoA + NAD+ => 3-oxohexacosanoyl-CoA + H+ + NADH in the peroxisome. 3-Hydroxyacyl Coenzyme A Dehydrogenase (EC 1.1.1.35, 1.1.1.211), encoded by EHHADH or HSD17B4.
- 3-oxohexacosanoyl-CoA + CoA => acetyl-CoA + tetracosanoyl-CoA in the peroxisome. HMR_3060 (EC 2.3.1.16), encoded by ACAA1 or MYO5B.
- O2 + tetracosanoyl-CoA => (2E)-tetracosenoyl-CoA + H2O2 in the peroxisome. Acyl Coenzyme A Oxidase (EC 1.3.3.6), encoded by ACOX3 or ACOX1.
- (2E)-tetracosenoyl-CoA + H2O => 3-hydroxytetracosanoyl-CoA in the peroxisome. Enoyl Coenzyme A Hydratase (EC 4.2.1.17), encoded by EHHADH.
- 3-hydroxytetracosanoyl-CoA + NAD+ => 3-oxotetracosanoyl-CoA + H+ + NADH in the peroxisome. 3-Hydroxyacyl Coenzyme A Dehydrogenase (EC 1.1.1.35, 1.1.1.211), encoded by EHHADH or HSD17B4.
- 3-oxotetracosanoyl-CoA + CoA => acetyl-CoA + docosanoyl-CoA in the peroxisome. Acetyl Coenzyme A C-Acyltransferase (EC 2.3.1.16), encoded by ACAA1 or MYO5B.
- docosanoyl-CoA + O2 => (2E)-docosenoyl-CoA + H2O2 in the peroxisome. Acyl Coenzyme A Oxidase (EC 1.3.3.6), encoded by ACOX3 or ACOX1.
- (2E)-docosenoyl-CoA + H2O => 3-hydroxydocosanoyl-CoA in the peroxisome. Enoyl Coenzyme A Hydratase (EC 4.2.1.17), encoded by EHHADH.
- 3-hydroxydocosanoyl-CoA + NAD+ => 3-oxodocosanoyl-CoA + H+ + NADH in the peroxisome. 3-Hydroxyacyl Coenzyme A Dehydrogenase (EC 1.1.1.35, 1.1.1.211), encoded by EHHADH or HSD17B4.
- 3-oxodocosanoyl-CoA + CoA => acetyl-CoA + eicosanoyl-CoA in the peroxisome. Acetyl Coenzyme A C-Acyltransferase (EC 2.3.1.16), encoded by ACAA1 or MYO5B.
- eicosanoyl-CoA + O2 => (2E)-eicosenoyl-CoA + H2O2 in the peroxisome. Acyl Coenzyme A Oxidase (EC 1.3.3.6), encoded by ACOX3 or ACOX1.
- (2E)-eicosenoyl-CoA + H2O => 3-hydroxyeicosanoyl-CoA in the peroxisome. Enoyl Coenzyme A Hydratase (EC 4.2.1.17), encoded by EHHADH.
- 3-hydroxyeicosanoyl-CoA + NAD+ => 3-oxoeicosanoyl-CoA + H+ + NADH in the peroxisome. 3-Hydroxyacyl Coenzyme A Dehydrogenase (EC 1.1.1.35, 1.1.1.211), encoded by EHHADH or HSD17B4.
- 3-oxoeicosanoyl-CoA + CoA => acetyl-CoA + stearoyl-CoA in the peroxisome. Acetyl Coenzyme A C-Acyltransferase (EC 2.3.1.16), encoded by ACAA1 or MYO5B.
- O2 + stearoyl-CoA => (2E)-octadecenoyl-CoA + H2O2 in the peroxisome. HMR_3074 (EC 1.3.3.6), encoded by ACOX3 or ACOX1.
- (2E)-octadecenoyl-CoA + H2O => 3-hydroxyoctadecanoyl-CoA in the peroxisome. Enoyl Coenzyme A Hydratase (EC 4.2.1.17), encoded by EHHADH.
- 3-hydroxyoctadecanoyl-CoA + NAD+ => 3-oxooctadecanoyl-CoA + H+ + NADH in the peroxisome. 3-Hydroxyacyl Coenzyme A Dehydrogenase (EC 1.1.1.35, 1.1.1.211), encoded by EHHADH or HSD17B4.
- 3-oxooctadecanoyl-CoA + CoA => acetyl-CoA + palmitoyl-CoA in the peroxisome. HMR_3077 (EC 2.3.1.16), encoded by ACAA1 or MYO5B.
- O2 + palmitoyl-CoA => (2E)-hexadecenoyl-CoA + H2O2 in the peroxisome. HMR_3078 (EC 1.3.3.6), encoded by ACOX3 or ACOX1.
- (2E)-hexadecenoyl-CoA + H2O => (S)-3-hydroxyhexadecanoyl-CoA in the peroxisome. HMR_3079 (EC 4.2.1.17), encoded by EHHADH.
- (S)-3-hydroxyhexadecanoyl-CoA + NAD+ => 3-oxopalmitoyl-CoA + H+ + NADH in the peroxisome. HMR_3080 (EC 1.1.1.35, 1.1.1.211), encoded by EHHADH or HSD17B4.
- 3-oxopalmitoyl-CoA + CoA => acetyl-CoA + myristoyl-CoA in the peroxisome. HMR_3081 (EC 2.3.1.16), encoded by ACAA1 or MYO5B.
- myristoyl-CoA + O2 => (2E)-tetradecenoyl-CoA + H2O2 in the peroxisome. HMR_3082 (EC 1.3.3.6), encoded by ACOX3 or ACOX1.
- (2E)-tetradecenoyl-CoA + H2O => (S)-3-hydroxytetradecanoyl-CoA in the peroxisome. HMR_3083 (EC 4.2.1.17), encoded by EHHADH.
- (S)-3-hydroxytetradecanoyl-CoA + NAD+ => 3-oxotetradecanoyl-CoA + H+ + NADH in the peroxisome. HMR_3084 (EC 1.1.1.35, 1.1.1.211), encoded by EHHADH or HSD17B4.
- 3-oxotetradecanoyl-CoA + CoA => acetyl-CoA + lauroyl-CoA in the peroxisome. HMR_3085 (EC 2.3.1.16), encoded by ACAA1 or MYO5B.
- lauroyl-CoA + O2 => (2E)-dodecenoyl-CoA + H2O2 in the peroxisome. HMR_3086 (EC 1.3.3.6), encoded by ACOX3 or ACOX1.
- (2E)-dodecenoyl-CoA + H2O => (S)-3-hydroxydodecanoyl-CoA in the peroxisome. HMR_3087 (EC 4.2.1.17), encoded by EHHADH.
- (S)-3-hydroxydodecanoyl-CoA + NAD+ => 3-oxododecanoyl-CoA + H+ + NADH in the peroxisome. HMR_3088 (EC 1.1.1.35, 1.1.1.211), encoded by EHHADH or HSD17B4.
- 3-oxododecanoyl-CoA + CoA => acetyl-CoA + decanoyl-CoA in the peroxisome. HMR_3089 (EC 2.3.1.16), encoded by ACAA1 or MYO5B.
- decanoyl-CoA + O2 => (2E)-decenoyl-CoA + H2O2 in the peroxisome. HMR_3090 (EC 1.3.3.6), encoded by ACOX3 or ACOX1.
- (2E)-decenoyl-CoA + H2O => (S)-hydroxydecanoyl-CoA in the peroxisome. HMR_3091 (EC 4.2.1.17), encoded by EHHADH.
- (S)-hydroxydecanoyl-CoA + NAD+ => 3-oxodecanoyl-CoA + H+ + NADH in the peroxisome. HMR_3092 (EC 1.1.1.35, 1.1.1.211), encoded by EHHADH or HSD17B4.
- 3-oxodecanoyl-CoA + CoA => acetyl-CoA + octanoyl-CoA in the peroxisome. HMR_3093 (EC 2.3.1.16), encoded by ACAA1 or MYO5B.
- O2 + octanoyl-CoA => (2E)-octenoyl-CoA + H2O2 in the peroxisome. Acyl Coenzyme A Oxidase (EC 1.3.3.6), encoded by ACOX3 or ACOX1.
- (2E)-octenoyl-CoA + H2O => (S)-hydroxyoctanoyl-CoA in the peroxisome. Enoyl Coenzyme A Hydratase (EC 4.2.1.17), encoded by EHHADH.
- (S)-hydroxyoctanoyl-CoA + NAD+ => 3-oxooctanoyl-CoA + H+ + NADH in the peroxisome. 3-Hydroxyacyl Coenzyme A Dehydrogenase (EC 1.1.1.35, 1.1.1.211), encoded by EHHADH or HSD17B4.
- 3-oxooctanoyl-CoA + CoA => acetyl-CoA + hexanoyl-CoA in the peroxisome. Acetyl Coenzyme A C-Acyltransferase (EC 2.3.1.16), encoded by ACAA1 or MYO5B.
- hexanoyl-CoA + O2 => (2E)-hexenoyl-CoA + H2O2 in the peroxisome. Acyl Coenzyme A Oxidase (EC 1.3.3.6), encoded by ACOX3 or ACOX1.
- (2E)-hexenoyl-CoA + H2O => (S)-hydroxyhexanoyl-CoA in the peroxisome. Enoyl Coenzyme A Hydratase (EC 4.2.1.17), encoded by EHHADH.
- (S)-hydroxyhexanoyl-CoA + NAD+ => 3-oxohexanoyl-CoA + H+ + NADH in the peroxisome. 3-Hydroxyacyl Coenzyme A Dehydrogenase (EC 1.1.1.35, 1.1.1.211), encoded by EHHADH or HSD17B4.
- 3-oxohexanoyl-CoA + CoA => acetyl-CoA + butyryl-CoA in the peroxisome. Acetyl Coenzyme A C-Acyltransferase (EC 2.3.1.16), encoded by ACAA1 or MYO5B.
- butyryl-CoA + O2 => crotonyl-CoA + H2O2 in the peroxisome. Acyl Coenzyme A Oxidase (EC 1.3.3.6), encoded by ACOX3 or ACOX1.
- crotonyl-CoA + H2O => (S)-3-hydroxybutyryl-CoA in the peroxisome. HMR_3103 (EC 4.2.1.17), encoded by EHHADH.
- (S)-3-hydroxybutyryl-CoA + NAD+ => acetoacetyl-CoA + H+ + NADH in the peroxisome. HMR_3104 (EC 1.1.1.35, 1.1.1.211), encoded by EHHADH or HSD17B4.

Genes: ACOX3, ACOX1, EHHADH, HSD17B4, ACAA1, MYO5B